model_3HP (SysBioChalmers/workshops): Reactions with no subsystem (part 5 of 10)
Organism: Saccharomyces cerevisiae S288C
1871 reactions and 390 genes.

747. IPC synthase (PI (1-16:0, 2-16:1) ceramide-3 (C24)) (r_3476), EC 2.-.-.-
   ceramide-3 (C24) [Golgi] + 1-phosphatidyl-1D-myo-inositol (1-16:0, 2-16:1) [Golgi membrane] => inositol-P-ceramide C (C24) [Golgi] + diglyceride (1-16:0, 2-16:1) [Golgi membrane]
   Genes: KEI1 and AUR1

748. inositol-P-ceramide C (C24) [Golgi] SLIME rxn (r_1451)
   inositol-P-ceramide C (C24) [Golgi] => 0.926263 inositol-P-ceramide backbone [Golgi] + 0.284483 C18:0 chain [cytoplasm] + 0.368644 C24:0 chain [cytoplasm]

749. IPC transport (r_1854)
   inositol-P-ceramide C (C24) [Golgi] <=> inositol-P-ceramide C (C24) [endoplasmic reticulum]

750. IPC synthase (PI (1-16:1, 2-16:1) ceramide-3 (C24)) (r_3477), EC 2.-.-.-
   ceramide-3 (C24) [Golgi] + 1-phosphatidyl-1D-myo-inositol (1-16:1, 2-16:1) [Golgi membrane] => inositol-P-ceramide C (C24) [Golgi] + diglyceride (1-16:1, 2-16:1) [Golgi membrane]
   Genes: KEI1 and AUR1

751. IPC synthase (PI (1-18:0, 2-16:1) ceramide-3 (C24)) (r_3478), EC 2.-.-.-
   ceramide-3 (C24) [Golgi] + 1-phosphatidyl-1D-myo-inositol (1-18:0, 2-16:1) [Golgi membrane] => inositol-P-ceramide C (C24) [Golgi] + diglyceride (1-18:0, 2-16:1) [Golgi membrane]
   Genes: KEI1 and AUR1

752. IPC synthase (PI (1-18:1, 2-16:1) ceramide-3 (C24)) (r_3479), EC 2.-.-.-
   ceramide-3 (C24) [Golgi] + 1-phosphatidyl-1D-myo-inositol (1-18:1, 2-16:1) [Golgi membrane] => inositol-P-ceramide C (C24) [Golgi] + diglyceride (1-18:1, 2-16:1) [Golgi membrane]
   Genes: KEI1 and AUR1

753. IPC synthase (PI (1-16:0, 2-18:1) ceramide-3 (C24)) (r_3480), EC 2.-.-.-
   ceramide-3 (C24) [Golgi] + 1-phosphatidyl-1D-myo-inositol (1-16:0, 2-18:1) [Golgi membrane] => inositol-P-ceramide C (C24) [Golgi] + diglyceride (1-16:0, 2-18:1) [Golgi membrane]
   Genes: KEI1 and AUR1

754. IPC synthase (PI (1-16:1, 2-18:1) ceramide-3 (C24)) (r_3481), EC 2.-.-.-
   ceramide-3 (C24) [Golgi] + 1-phosphatidyl-1D-myo-inositol (1-16:1, 2-18:1) [Golgi membrane] => inositol-P-ceramide C (C24) [Golgi] + diglyceride (1-16:1, 2-18:1) [Golgi membrane]
   Genes: KEI1 and AUR1

755. IPC synthase (PI (1-18:0, 2-18:1) ceramide-3 (C24)) (r_3482), EC 2.-.-.-
   ceramide-3 (C24) [Golgi] + 1-phosphatidyl-1D-myo-inositol (1-18:0, 2-18:1) [Golgi membrane] => inositol-P-ceramide C (C24) [Golgi] + diglyceride (1-18:0, 2-18:1) [Golgi membrane]
   Genes: KEI1 and AUR1

756. IPC synthase (PI (1-18:1, 2-18:1) ceramide-3 (C24)) (r_3483), EC 2.-.-.-
   ceramide-3 (C24) [Golgi] + 1-phosphatidyl-1D-myo-inositol (1-18:1, 2-18:1) [Golgi membrane] => inositol-P-ceramide C (C24) [Golgi] + diglyceride (1-18:1, 2-18:1) [Golgi membrane]
   Genes: KEI1 and AUR1

757. ceramide-3 (C24) [Golgi] SLIME rxn (r_4072)
   ceramide-3 (C24) [Golgi] => 0.684141 ceramide backbone [Golgi] + 0.284483 C18:0 chain [cytoplasm] + 0.368644 C24:0 chain [cytoplasm]

758. ceramide transport (r_1679)
   ceramide-1 (C26) [Golgi] <=> ceramide-1 (C26) [endoplasmic reticulum]

759. ceramide-1 hydroxylase (26C) (r_0262), EC 1.-.-.-
   ceramide-1 (C26) + H+ + NADPH + oxygen => ceramide-2' (C26) + H2O + NADP(+)  (endoplasmic reticulum)
   Genes: SCS7

760. ceramide-2' (sphinganine:n-C26:0OH) transport (r_1122)
   ceramide-2' (C26) [endoplasmic reticulum] <=> ceramide-2' (C26) [Golgi]

761. IPC synthase (PI (1-16:0, 2-16:1) ceramide-2' (C26)) (r_3452), EC 2.-.-.-
   ceramide-2' (C26) [Golgi] + 1-phosphatidyl-1D-myo-inositol (1-16:0, 2-16:1) [Golgi membrane] => inositol-P-ceramide B' (C26) [Golgi] + diglyceride (1-16:0, 2-16:1) [Golgi membrane]
   Genes: KEI1 and AUR1

762. inositol-P-ceramide B' (C26) [Golgi] SLIME rxn (r_1450)
   inositol-P-ceramide B' (C26) [Golgi] => 0.938317 inositol-P-ceramide backbone [Golgi] + 0.284483 C18:0 chain [cytoplasm] + 0.396698 C26:0 chain [cytoplasm]

763. IPC transport (r_1858)
   inositol-P-ceramide B' (C26) [Golgi] <=> inositol-P-ceramide B' (C26) [endoplasmic reticulum]

764. IPC synthase (PI (1-16:1, 2-16:1) ceramide-2' (C26)) (r_3453), EC 2.-.-.-
   ceramide-2' (C26) [Golgi] + 1-phosphatidyl-1D-myo-inositol (1-16:1, 2-16:1) [Golgi membrane] => inositol-P-ceramide B' (C26) [Golgi] + diglyceride (1-16:1, 2-16:1) [Golgi membrane]
   Genes: KEI1 and AUR1

765. IPC synthase (PI (1-18:0, 2-16:1) ceramide-2' (C26)) (r_3454), EC 2.-.-.-
   ceramide-2' (C26) [Golgi] + 1-phosphatidyl-1D-myo-inositol (1-18:0, 2-16:1) [Golgi membrane] => inositol-P-ceramide B' (C26) [Golgi] + diglyceride (1-18:0, 2-16:1) [Golgi membrane]
   Genes: KEI1 and AUR1

766. IPC synthase (PI (1-18:1, 2-16:1) ceramide-2' (C26)) (r_3455), EC 2.-.-.-
   ceramide-2' (C26) [Golgi] + 1-phosphatidyl-1D-myo-inositol (1-18:1, 2-16:1) [Golgi membrane] => inositol-P-ceramide B' (C26) [Golgi] + diglyceride (1-18:1, 2-16:1) [Golgi membrane]
   Genes: KEI1 and AUR1

767. IPC synthase (PI (1-16:0, 2-18:1) ceramide-2' (C26)) (r_3456), EC 2.-.-.-
   ceramide-2' (C26) [Golgi] + 1-phosphatidyl-1D-myo-inositol (1-16:0, 2-18:1) [Golgi membrane] => inositol-P-ceramide B' (C26) [Golgi] + diglyceride (1-16:0, 2-18:1) [Golgi membrane]
   Genes: KEI1 and AUR1

768. IPC synthase (PI (1-16:1, 2-18:1) ceramide-2' (C26)) (r_3457), EC 2.-.-.-
   ceramide-2' (C26) [Golgi] + 1-phosphatidyl-1D-myo-inositol (1-16:1, 2-18:1) [Golgi membrane] => inositol-P-ceramide B' (C26) [Golgi] + diglyceride (1-16:1, 2-18:1) [Golgi membrane]
   Genes: KEI1 and AUR1

769. IPC synthase (PI (1-18:0, 2-18:1) ceramide-2' (C26)) (r_3458), EC 2.-.-.-
   ceramide-2' (C26) [Golgi] + 1-phosphatidyl-1D-myo-inositol (1-18:0, 2-18:1) [Golgi membrane] => inositol-P-ceramide B' (C26) [Golgi] + diglyceride (1-18:0, 2-18:1) [Golgi membrane]
   Genes: KEI1 and AUR1

770. IPC synthase (PI (1-18:1, 2-18:1) ceramide-2' (C26)) (r_3459), EC 2.-.-.-
   ceramide-2' (C26) [Golgi] + 1-phosphatidyl-1D-myo-inositol (1-18:1, 2-18:1) [Golgi membrane] => inositol-P-ceramide B' (C26) [Golgi] + diglyceride (1-18:1, 2-18:1) [Golgi membrane]
   Genes: KEI1 and AUR1

771. ceramide-2' (C26) [Golgi] SLIME rxn (r_4071)
   ceramide-2' (C26) [Golgi] => 0.696195 ceramide backbone [Golgi] + 0.284483 C18:0 chain [cytoplasm] + 0.396698 C26:0 chain [cytoplasm]

772. ceramide transport (r_1680)
   ceramide-2 (C26) [Golgi] <=> ceramide-2 (C26) [endoplasmic reticulum]

773. ceramide-3 synthase (26C) (r_0268), EC 1.-.-.-
   ceramide-2 (C26) + H+ + NADPH + oxygen => ceramide-3 (C26) + H2O + NADP(+)  (endoplasmic reticulum)
   Genes: SCS7

774. ceramide-4 synthase (26C) (r_0270), EC 1.-.-.-
   ceramide-3 (C26) + H+ + NADPH + oxygen => ceramide-4 (C26) + H2O + NADP(+)  (endoplasmic reticulum)
   Genes: SCS7

775. ceramide transport (r_1681)
   ceramide-4 (C26) [Golgi] <=> ceramide-4 (C26) [endoplasmic reticulum]

776. ceramide-3 (Phytosphingosine:n-C26:0OH) transport (r_1124)
   ceramide-3 (C26) [endoplasmic reticulum] <=> ceramide-3 (C26) [Golgi]

777. IPC synthase (PI (1-16:0, 2-16:1) ceramide-3 (C26)) (r_3484), EC 2.-.-.-
   ceramide-3 (C26) [Golgi] + 1-phosphatidyl-1D-myo-inositol (1-16:0, 2-16:1) [Golgi membrane] => inositol-P-ceramide C (C26) [Golgi] + diglyceride (1-16:0, 2-16:1) [Golgi membrane]
   Genes: KEI1 and AUR1

778. inositol-P-ceramide C (C26) [Golgi] SLIME rxn (r_1452)
   inositol-P-ceramide C (C26) [Golgi] => 0.954317 inositol-P-ceramide backbone [Golgi] + 0.284483 C18:0 chain [cytoplasm] + 0.396698 C26:0 chain [cytoplasm]

779. IPC transport (r_1859)
   inositol-P-ceramide C (C26) [Golgi] <=> inositol-P-ceramide C (C26) [endoplasmic reticulum]

780. IPC synthase (PI (1-16:1, 2-16:1) ceramide-3 (C26)) (r_3485), EC 2.-.-.-
   ceramide-3 (C26) [Golgi] + 1-phosphatidyl-1D-myo-inositol (1-16:1, 2-16:1) [Golgi membrane] => inositol-P-ceramide C (C26) [Golgi] + diglyceride (1-16:1, 2-16:1) [Golgi membrane]
   Genes: KEI1 and AUR1

781. IPC synthase (PI (1-18:0, 2-16:1) ceramide-3 (C26)) (r_3486), EC 2.-.-.-
   ceramide-3 (C26) [Golgi] + 1-phosphatidyl-1D-myo-inositol (1-18:0, 2-16:1) [Golgi membrane] => inositol-P-ceramide C (C26) [Golgi] + diglyceride (1-18:0, 2-16:1) [Golgi membrane]
   Genes: KEI1 and AUR1

782. IPC synthase (PI (1-18:1, 2-16:1) ceramide-3 (C26)) (r_3487), EC 2.-.-.-
   ceramide-3 (C26) [Golgi] + 1-phosphatidyl-1D-myo-inositol (1-18:1, 2-16:1) [Golgi membrane] => inositol-P-ceramide C (C26) [Golgi] + diglyceride (1-18:1, 2-16:1) [Golgi membrane]
   Genes: KEI1 and AUR1

783. IPC synthase (PI (1-16:0, 2-18:1) ceramide-3 (C26)) (r_3488), EC 2.-.-.-
   ceramide-3 (C26) [Golgi] + 1-phosphatidyl-1D-myo-inositol (1-16:0, 2-18:1) [Golgi membrane] => inositol-P-ceramide C (C26) [Golgi] + diglyceride (1-16:0, 2-18:1) [Golgi membrane]
   Genes: KEI1 and AUR1

784. IPC synthase (PI (1-16:1, 2-18:1) ceramide-3 (C26)) (r_3489), EC 2.-.-.-
   ceramide-3 (C26) [Golgi] + 1-phosphatidyl-1D-myo-inositol (1-16:1, 2-18:1) [Golgi membrane] => inositol-P-ceramide C (C26) [Golgi] + diglyceride (1-16:1, 2-18:1) [Golgi membrane]
   Genes: KEI1 and AUR1

785. IPC synthase (PI (1-18:0, 2-18:1) ceramide-3 (C26)) (r_3490), EC 2.-.-.-
   ceramide-3 (C26) [Golgi] + 1-phosphatidyl-1D-myo-inositol (1-18:0, 2-18:1) [Golgi membrane] => inositol-P-ceramide C (C26) [Golgi] + diglyceride (1-18:0, 2-18:1) [Golgi membrane]
   Genes: KEI1 and AUR1

786. IPC synthase (PI (1-18:1, 2-18:1) ceramide-3 (C26)) (r_3491), EC 2.-.-.-
   ceramide-3 (C26) [Golgi] + 1-phosphatidyl-1D-myo-inositol (1-18:1, 2-18:1) [Golgi membrane] => inositol-P-ceramide C (C26) [Golgi] + diglyceride (1-18:1, 2-18:1) [Golgi membrane]
   Genes: KEI1 and AUR1

787. ceramide-3 (C26) [Golgi] SLIME rxn (r_4073)
   ceramide-3 (C26) [Golgi] => 0.712194 ceramide backbone [Golgi] + 0.284483 C18:0 chain [cytoplasm] + 0.396698 C26:0 chain [cytoplasm]

788. choline transport (r_1684)
   choline [cell envelope] <=> choline [cytoplasm]

789. Protein PNS1 (pH nine-sensitive protein 1) (r_4332)
   choline [cytoplasm] <=> choline [extracellular]
   Genes: PNS1

790. choline transport (r_1125)
   choline [extracellular] + H+ [extracellular] => choline [cytoplasm] + H+ [cytoplasm]
   Genes: HNM1

791. chorismate pyruvate lyase (r_1685)
   chorismate => 4-hydroxybenzoate + pyruvate  (cytoplasm)

792. CMP nucleosidase (r_1690)
   CMP + H2O => cytosine + ribose-5-phosphate  (cytoplasm)

793. CO2 transport (r_1691)
   CO2 [cytoplasm] <=> CO2 [endoplasmic reticulum]

794. CO2 transport (r_1694)
   CO2 [nucleus] <=> CO2 [cytoplasm]

795. CO2 transport (r_1695)
   CO2 [cytoplasm] <=> CO2 [peroxisome]

796. CO2 transport (r_1696)
   CO2 [cytoplasm] <=> CO2 [mitochondrion]

797. CO2 transport (r_1697)
   CO2 [cytoplasm] <=> CO2 [extracellular]

798. coenzyme A transport (r_1698)
   CoA [cytoplasm] <=> CoA [endoplasmic reticulum]

799. coenzyme A transport (r_1699)
   CoA [cytoplasm] <=> CoA [nucleus]

800. coenzyme A transport (r_1700)
   CoA [peroxisome] <=> CoA [cytoplasm]

801. cytidylate kinase (CMP) (r_1703)
   ATP + CMP => ADP + CDP  (cytoplasm)

802. CDP transport (r_1675)
   CDP [cytoplasm] <=> CDP [nucleus]

803. CDP transport, cytoplasm-ER membrane (r_3539)
   CDP [cytoplasm] <=> CDP [endoplasmic reticulum membrane]

804. cytidylate kinase (dCMP) (r_1704)
   ATP + dCMP <=> ADP + dCDP  (cytoplasm)

805. dCDP transport (r_1721)
   dCDP [cytoplasm] <=> dCDP [nucleus]

806. D-arabinose transport (r_1707)
   D-arabinose [extracellular] <=> D-arabinose [cytoplasm]

807. D-arabinose 1-dehydrogenase (NAD) (r_0320), EC 1.1.1.116
   D-arabinose + NAD => D-arabinono-1,4-lactone + H+ + NADH  (cytoplasm)
   Genes: ARA2

808. arabinose reductase (D-arabinose) (r_4491)
   D-arabinose + H+ + NADPH => NADP(+) + D-arabinitol  (cytoplasm)

809. D-arabinitol:NAT 4-oxidoreductase (r_4492), EC 1.1.1.11
   NAD + D-arabinitol => D-xylulose + H+ + NADH  (cytoplasm)

810. D-erythrose 4-phosphate transport (r_1708)
   D-erythrose 4-phosphate [cytoplasm] <=> D-erythrose 4-phosphate [mitochondrion]

811. D-glucosamine 6-phosphate uniport (r_1713)
   alpha-D-glucosamine 6-phosphate [extracellular] <=> alpha-D-glucosamine 6-phosphate [cytoplasm]

812. glucosamine-6-phosphate deaminase (r_0465)
   alpha-D-glucosamine 6-phosphate + H2O => ammonium + D-fructose 6-phosphate  (cytoplasm)

813. D-tagatose 6-phosphate 4-epimerase (r_4394)
   D-tagatofuranose 6-phosphate <=> D-fructose 6-phosphate  (cytoplasm)

814. D-sorbitol transport (r_1717)
   D-glucitol [extracellular] <=> D-glucitol [cytoplasm]

815. D-xylose transport (r_1719)
   D-xylose [extracellular] <=> D-xylose [cytoplasm]

816. ATP deamination (r_1722)
   ATP + H+ + H2O => ammonium + ITP  (cytoplasm)

817. ADP deamination (r_1724)
   ADP + H+ + H2O => ammonium + IDP  (cytoplasm)

818. deamino-NAD+ diffusion (r_1726)
   deamido-NAD(+) [cytoplasm] <=> deamido-NAD(+) [nucleus]

819. deoxyadenosine transport (r_1728)
   2'-deoxyadenosine [extracellular] => 2'-deoxyadenosine [cytoplasm]

820. deoxycytidine transport (r_1731)
   deoxycytidine [extracellular] => deoxycytidine [cytoplasm]

821. deoxyguanosine transport (r_1732)
   2'-deoxyguanosine [extracellular] => 2'-deoxyguanosine [cytoplasm]

822. deoxyinosine transport (r_1733)
   2'-deoxyinosine [extracellular] => 2'-deoxyinosine [cytoplasm]

823. deoxyuridine transport (r_1735)
   2'-deoxyuridine [extracellular] => 2'-deoxyuridine [cytoplasm]

824. deoxyuridine kinase (ATP:deoxyuridine) (r_1734)
   2'-deoxyuridine + ATP => ADP + dUMP + H+  (cytoplasm)

825. 5'-nucleotidase (dUMP) (r_1618)
   dUMP + H2O => 2'-deoxyuridine + phosphate  (cytoplasm)

826. dUMP transport (r_1752)
   dUMP [cytoplasm] <=> dUMP [nucleus]

827. dephospho-CoA kinase (r_1736)
   3'-dephospho-CoA + ATP => ADP + CoA + H+  (cytoplasm)

828. dihydrofolate transport (r_1743)
   dihydrofolic acid [cytoplasm] <=> dihydrofolic acid [mitochondrion]

829. dihydroneopterin triphosphate pyrophosphatase (r_1744)
   7,8-dihydroneopterin 3'-triphosphate + H2O => 7,8-dihydroneopterin 3'-phosphate + diphosphate + H+  (cytoplasm)

830. dihydroneopterin monophosphate dephosphorylase (r_0348), EC 3.6.-.-
   7,8-dihydroneopterin 3'-phosphate + H2O => 7,8-dihydroneopterin + phosphate  (cytoplasm)
   Genes: GET3

831. dhnpt transport (r_1738)
   7,8-dihydroneopterin [cytoplasm] <=> 7,8-dihydroneopterin [mitochondrion]

832. dihydropteroate transport (r_1745)
   7,8-dihydropteroate [cytoplasm] <=> 7,8-dihydropteroate [mitochondrion]

833. dihydroxyacetone phosphate transport (r_1746)
   dihydroxyacetone phosphate [mitochondrion] <=> dihydroxyacetone phosphate [cytoplasm]

834. methylglyoxal synthase (r_1936)
   dihydroxyacetone phosphate => methylglyoxal + phosphate  (cytoplasm)

835. dihydroxyacetone phosphate transport, cytoplasm-ER membrane (r_3535)
   dihydroxyacetone phosphate [cytoplasm] <=> dihydroxyacetone phosphate [endoplasmic reticulum membrane]

836. dihydroxyacetone phosphate transport, cytoplasm-lipid particle (r_3582)
   dihydroxyacetone phosphate [cytoplasm] <=> dihydroxyacetone phosphate [lipid particle]

837. diphosphate transport (r_1747)
   diphosphate [cytoplasm] <=> diphosphate [peroxisome]

838. dolichol phosphate transport (r_1748)
   dolichyl phosphate [cytoplasm] <=> dolichyl phosphate [endoplasmic reticulum]

839. UDP-N-acetyl-D-glucosamine:dolichyl-phosphate N-acetyl-D-glucosamine phosphotransferase (r_4170), EC 2.7.8.15
   dolichyl phosphate + UDP-N-acetyl-alpha-D-glucosamine <=> N-Acetyl-D-glucosaminyldiphosphodolichol + UMP  (endoplasmic reticulum)
   Genes: ALG7

840. UDP-N-acetylglucosamine transferase subunit ALG14 (Asparagine-linked glycosylation protein 14) (r_4159), EC 2.4.1.141
   UDP-N-acetyl-alpha-D-glucosamine + N-Acetyl-D-glucosaminyldiphosphodolichol <=> H+ + UDP + N,N'-Chitobiosyldiphosphodolichol  (endoplasmic reticulum)
   Genes: ALG14 and ALG13

841. Dolichyl-diphosphate phosphohydrolase (r_4250), EC 3.6.1.43
   H2O + Dolichyl diphosphate <=> dolichyl phosphate + phosphate  (endoplasmic reticulum)
   Genes: CAX4

842. dolichyl beta-D-glucosyl phosphate:D-Glc-alpha-(1->3)-D-Glc-alpha-(1->3)-D-Man-alpha-(1->2)-D-Man-alpha-(1->2)-D-Man-alpha-(1->3)-[D-Man-alpha-(1->2)-D-Man-alpha-(1->3)-[D-Man-alpha-(1->2)-D-Man-alpha-(1->6)]-D-Man-alpha-(1->6)]-D-Man-beta-(1->4)-D-GlcNAc-beta-(1->4)-D-GlcNAc-diphosphodolichol alpha-1,2-glucosyltransferase (r_4253), EC 2.4.1.256
   Dolichyl beta-D-glucosyl phosphate + G10599 <=> dolichyl phosphate + H+ + G00008  (endoplasmic reticulum)
   Genes: DIE2

843. Alpha-1,2-mannosyltransferase ALG9 (EC 2.4.1.259) (EC 2.4.1.261) (Asparagine-linked glycosylation protein 9) (Dol-P-Man:Man(6)GlcNAc(2)-PP-Dol alpha-1,2-mannosyltransferase) (Dol-P-Man:Man(8)GlcNAc(2)-PP-Dol alpha-1,2-mannosyltransferase) (r_4313)
   dolichyl D-mannosyl phosphate + G10595 <=> dolichyl phosphate + H+ + G10596  (endoplasmic reticulum)
   Genes: ALG9

844. Alpha-1,2-mannosyltransferase ALG9 (EC 2.4.1.259) (EC 2.4.1.261) (Asparagine-linked glycosylation protein 9) (Dol-P-Man:Man(6)GlcNAc(2)-PP-Dol alpha-1,2-mannosyltransferase) (Dol-P-Man:Man(8)GlcNAc(2)-PP-Dol alpha-1,2-mannosyltransferase) (r_4314)
   dolichyl D-mannosyl phosphate + G10597 <=> dolichyl phosphate + G00007  (endoplasmic reticulum)
   Genes: ALG9

845. Dol-P-Man:Man(7)GlcNAc(2)-PP-Dol alpha-1,6-mannosyltransferase (EC 2.4.1.260) (Asparagine-linked glycosylation protein 12) (Dolichyl-P-Man:Man(7)GlcNAc(2)-PP-dolichyl-alpha-1,6-mannosyltransferase) (Extracellular mutant protein 39) (Mannosyltransferase ALG12) (r_4316)
   dolichyl D-mannosyl phosphate + G10596 <=> dolichyl phosphate + G10597  (endoplasmic reticulum)
   Genes: ALG12

846. dolichyl beta-D-glucosyl phosphate:D-Man-alpha-(1->2)-D-Man-alpha-(1->2)-D-Man-alpha-(1->3)-[D-Man-alpha-(1->2)-D-Man-alpha-(1->3)-[D-Man-alpha-(1->2)-D-Man-alpha-(1->6)]-D-Man-alpha-(1->6)]-D-Man-beta-(1->4)-D-GlcNAc-beta-(1->4)-D-GlcNAc-diphosphodolichol alpha-1,3-glucosyltransferase (r_4320), EC 2.4.1.267
   Dolichyl beta-D-glucosyl phosphate + G00007 <=> dolichyl phosphate + H+ + G10598  (endoplasmic reticulum)
   Genes: ALG6

847. dolichyl beta-D-glucosyl phosphate:D-Glc-alpha-(1->3)-D-Man-alpha-(1->2)-D-Man-alpha-(1->2)-D-Man-alpha-(1->3)-[D-Man-alpha-(1->2)-D-Man-alpha-(1->3)-[D-Man-alpha-(1->2)-D-Man-alpha-(1->6)]-D-Man-alpha-(1->6)]-D-Man-beta-(1->4)-D-GlcNAc-beta-(1->4)-D-GlcNAc-diphosphodolichol alpha-1,3-glucosyltransferase (r_4321), EC 2.4.1.265
   Dolichyl beta-D-glucosyl phosphate + G10598 <=> dolichyl phosphate + H+ + G10599  (endoplasmic reticulum)
   Genes: ALG8

848. GPI mannosyltransferase 4 (EC 2.4.1.-) (GPI mannosyltransferase IV) (GPI-MT-IV) (r_4322)
   dolichyl D-mannosyl phosphate + G00149 <=> dolichyl phosphate + H+ + G00140  (endoplasmic reticulum)
   Genes: SMP3

849. UDPglucose:dolichyl-phosphate beta-D-glucosyltransferase (r_4328), EC 2.4.1.117
   dolichyl phosphate + UDP-D-glucose <=> UDP + Dolichyl beta-D-glucosyl phosphate  (endoplasmic reticulum)
   Genes: ALG5

850. Dolichyl-diphosphooligosaccharide--protein glycosyltransferase subunit STT3 (Oligosaccharyl transferase subunit STT3) (EC 2.4.99.18) (r_4240)
   Protein asparagine + G00008 <=> H+ + Dolichyl diphosphate + G00009  (endoplasmic reticulum)
   Genes: STT3

851. Mannosyl-oligosaccharide glucosidase (EC 3.2.1.106) (Processing A-glucosidase I) (Glucosidase I) (r_4241)
   H2O + G00009 <=> G00171 + D-glucose  (endoplasmic reticulum)
   Genes: CWH41

852. Glucosidase 2 subunit alpha (EC 3.2.1.84) (Alpha-glucosidase II subunit alpha) (Glucosidase II subunit alpha) (Reversal of TOR2 lethality protein 2) (r_4165)
   H2O + G00171 <=> D-glucose + G00010  (endoplasmic reticulum)
   Genes: ROT2

853. Glucosidase 2 subunit alpha (EC 3.2.1.84) (Alpha-glucosidase II subunit alpha) (Glucosidase II subunit alpha) (Reversal of TOR2 lethality protein 2) (r_4166)
   H2O + G00010 <=> D-glucose + G00011  (endoplasmic reticulum)
   Genes: ROT2

854. Endoplasmic reticulum mannosyl-oligosaccharide 1,2-alpha-mannosidase (EC 3.2.1.113) (ER alpha-1,2-mannosidase) (Man(9)-alpha-mannosidase) (r_4271), EC 3.2.1.-
   4 H2O + G00011 <=> G00012 + 4 D-mannose  (endoplasmic reticulum)
   Genes: MNS1 or MNL2

855. alpha 1,2-mannosyloligosaccharide alpha-D-mannohydrolase (r_4272), EC 3.2.1.113, 3.2.1.-
   H2O + G00011 <=> G10694 + D-mannose  (endoplasmic reticulum)
   Genes: MNS1 or MNL2

856. Initiation-specific alpha-1,6-mannosyltransferase (EC 2.4.1.232) (Outer chain elongation protein 1) (r_4242)
   GDP-alpha-D-mannose + G10694 <=> H+ + GDP + G01813  (endoplasmic reticulum)
   Genes: OCH1

857. dTTP uniport (r_1750)
   dTTP [extracellular] <=> dTTP [cytoplasm]

858. dTTP diphosphohydrolase (r_4268), EC 3.6.1.9
   dTTP + H2O => diphosphate + dTMP + H+  (cytoplasm)
   Genes: HAM1

859. 5'-nucleotidase (dTMP) (r_1617)
   dTMP + H2O => phosphate + thymidine  (cytoplasm)

860. thymidine kinase (ATP:thymidine) (r_2074)
   ATP + thymidine => ADP + dTMP + H+  (cytoplasm)

861. thymidine transport (r_2075)
   thymidine [extracellular] <=> thymidine [cytoplasm]

862. dUDP diffusion (r_1751)
   dUDP [cytoplasm] <=> dUDP [nucleus]

863. farnesyl diphosphate transport (r_1766)
   farnesyl diphosphate [cytoplasm] <=> farnesyl diphosphate [mitochondrion]

864. myristate (n-C14:0) transport (r_1777)
   myristate [extracellular] <=> myristate [cytoplasm]

865. fatty acid transport (r_1772)
   myristate [cytoplasm] <=> myristate [peroxisome]

866. myristate transport, cytoplasm-ER membrane (r_3509)
   myristate [cytoplasm] <=> myristate [endoplasmic reticulum membrane]

867. myristate transport, ER membrane-lipid particle (r_3682)
   myristate [endoplasmic reticulum membrane] <=> myristate [lipid particle]

868. FMN adenylyltransferase (r_1790)
   ATP + FMN + H+ => diphosphate + FAD  (mitochondrion)
   Genes: FAD1

869. formate transport (r_1794)
   formate [mitochondrion] => formate [cytoplasm]

870. formate transport (r_1795)
   formate [extracellular] <=> formate [cytoplasm]

871. fructose-1-phosphate kinase (r_1797)
   ATP + D-fructose 1-phosphate => ADP + D-fructose 1,6-bisphosphate + H+  (cytoplasm)

872. GDP transport (r_1801)
   GDP [Golgi] <=> GDP [cytoplasm]

873. GDP transport (r_1802)
   GDP [cytoplasm] <=> GDP [nucleus]

874. glycerol-3-phosphate shuttle (r_1809)
   glycerol 3-phosphate [cytoplasm] <=> glycerol 3-phosphate [mitochondrion]

875. glycerol 3-phosphate transport, mitochondrion-mitochondrial membrane (r_3958)
   glycerol 3-phosphate [mitochondrion] <=> glycerol 3-phosphate [mitochondrial membrane]

876. guanosine transport (r_1823)
   guanosine [extracellular] => guanosine [cytoplasm]

877. H+ diffusion (r_1824)
   H+ [extracellular] => H+ [cytoplasm]

878. H+ diffusion (r_1825)
   H+ [cytoplasm] <=> H+ [endoplasmic reticulum]

879. H+ diffusion (r_1826)
   H+ [cytoplasm] <=> H+ [Golgi]

880. H+ diffusion (r_1827)
   H+ [cytoplasm] <=> H+ [lipid particle]

881. H+ diffusion (r_1829)
   H+ [cytoplasm] <=> H+ [nucleus]

882. H+ diffusion (r_1830)
   H+ [cytoplasm] <=> H+ [peroxisome]

883. H+ diffusion (r_1831)
   H+ [cytoplasm] <=> H+ [vacuole]

884. hexadecanoate (n-C16:0) transport (r_1835)
   palmitate [extracellular] <=> palmitate [cytoplasm]

885. palmitate [cytoplasm] SLIME rxn (r_3975)
   palmitate => 0.255421 fatty acid backbone + 0.256429 C16:0 chain  (cytoplasm)

886. fatty acid transport (r_1774)
   palmitate [cytoplasm] <=> palmitate [peroxisome]

887. palmitate transport, cytoplasm-ER membrane (r_3510)
   palmitate [cytoplasm] <=> palmitate [endoplasmic reticulum membrane]

888. hexadecanoate (n-C16:0) transport, cytoplasm-lipid particle (r_3571)
   palmitate [cytoplasm] <=> palmitate [lipid particle]

889. palmitate transport, cell envelope-cytoplasm (r_3608)
   palmitate [cell envelope] <=> palmitate [cytoplasm]

890. palmitate transport, mitochondrial membrane-cytoplasm (r_3678)
   palmitate [mitochondrial membrane] <=> palmitate [cytoplasm]

891. hexadecenoate (n-C16:1) transport (r_1836)
   palmitoleate [extracellular] <=> palmitoleate [cytoplasm]

892. palmitoleate [cytoplasm] SLIME rxn (r_3976)
   palmitoleate => 0.253405 fatty acid backbone + 0.254413 C16:1 chain  (cytoplasm)

893. fatty acid transport (r_1775)
   palmitoleate [cytoplasm] <=> palmitoleate [peroxisome]

894. palmitoleate transport, cytoplasm-ER membrane (r_3511)
   palmitoleate [cytoplasm] <=> palmitoleate [endoplasmic reticulum membrane]

895. hexadecenoate (n-C16:1) transport, cytoplasm-lipid particle (r_3572)
   palmitoleate [cytoplasm] <=> palmitoleate [lipid particle]

896. palmitoleate transport, cell envelope-cytoplasm (r_3609)
   palmitoleate [cell envelope] <=> palmitoleate [cytoplasm]

897. hydrogen peroxide transport (r_1839)
   hydrogen peroxide [cytoplasm] <=> hydrogen peroxide [nucleus]

898. hydroxymethylglutaryl-CoA transport (r_1840)
   3-hydroxy-3-methylglutaryl-CoA [cytoplasm] <=> 3-hydroxy-3-methylglutaryl-CoA [mitochondrion]

899. hypoxanthine transport (r_1842)
   hypoxanthine [extracellular] <=> hypoxanthine [cytoplasm]

900. indole-3-acetaldehyde transport (r_1844)
   indol-3-ylacetaldehyde [cytoplasm] <=> indol-3-ylacetaldehyde [mitochondrion]

901. indole-3-acetaldehyde transport (r_1845)
   indol-3-ylacetaldehyde [cytoplasm] <=> indol-3-ylacetaldehyde [extracellular]

902. inosine transport (r_1848)
   inosine [extracellular] => inosine [cytoplasm]

903. insosine kinase (r_1850)
   ATP + inosine => ADP + H+ + IMP  (cytoplasm)

904. L-1-pyrroline-3-hydroxy-5-carboxylate spontaneous conversion to L-4-hydroxyglutamate semialdehyde (r_1871)
   1-pyrroline-3-hydroxy-5-carboxylic acid + H+ + H2O => L-4-hydroxyglutamic semialdehyde  (mitochondrion)

905. L-2-amino-3-oxobutanoate decarboxylation (spontaneous) (r_1872)
   H+ + L-2-amino-3-oxobutanoate => aminoacetone + CO2  (cytoplasm)

906. Aminoacetone:oxygen oxidoreductase(deaminating)(flavin-containing) (r_0200)
   aminoacetone + H2O + oxygen => ammonium + hydrogen peroxide + methylglyoxal  (cytoplasm)

907. L-arabinitol transport (r_1876)
   L-arabinitol [extracellular] <=> L-arabinitol [cytoplasm]

908. L-arabinitol:NAD+ 4-oxidoreductase (L-xylulose-forming) (r_4489), EC 1.1.1.12
   L-arabinitol + NAD => H+ + NADH + L-xylulose  (cytoplasm)

909. L-arabinoase transport (r_1877)
   L-arabinose [extracellular] <=> L-arabinose [cytoplasm]

910. L-carnitine transport (r_1882)
   (R)-carnitine [mitochondrion] => (R)-carnitine [cytoplasm]

911. L-erythro-4-hydroxyglutamate transport (r_1884)
   erythro-4-hydroxy-L-glutamic acid [cytoplasm] <=> erythro-4-hydroxy-L-glutamic acid [mitochondrion]

912. L-erythro-4-hydroxyglutamate transport (r_1885)
   erythro-4-hydroxy-L-glutamic acid [cytoplasm] <=> erythro-4-hydroxy-L-glutamic acid [peroxisome]

913. L-glutamate 5-semialdehyde dehydratase (r_1887)
   L-glutamic 5-semialdehyde <=> 1-pyrroline-5-carboxylate + H+ + H2O  (cytoplasm)

914. L-homoserine transport (r_1895)
   L-homoserine [extracellular] <=> L-homoserine [cytoplasm]

915. L-isoleucine transport (r_1898)
   L-isoleucine [mitochondrion] => L-isoleucine [cytoplasm]

916. L-sorbitol transport (r_1908)
   L-glucitol [extracellular] <=> L-glucitol [cytoplasm]

917. L-sorbose transport (r_1910)
   L-sorbose [extracellular] <=> L-sorbose [cytoplasm]

918. D-Iditol:NAD+ 2-oxidoreductase (r_4221), EC 1.1.1.14
   NAD + L-iditol <=> H+ + L-sorbose + NADH  (cytoplasm)
   Genes: SOR2

919. mannan transport (r_1932)
   mannan [cytoplasm] <=> mannan [endoplasmic reticulum]

920. NADPH transport (r_1964)
   NADPH [cytoplasm] <=> NADPH [endoplasmic reticulum]

921. NH3 transport (r_1965)
   ammonium [cytoplasm] <=> ammonium [mitochondrion]

922. NMN transport (r_1972)
   NMN [extracellular] => NMN [cytoplasm]

923. NMN transport (r_1970)
   NMN [cytoplasm] <=> NMN [nucleus]

924. NMN transport (r_1971)
   NMN [cytoplasm] <=> NMN [peroxisome]

925. O2 transport (r_1977)
   oxygen [cytoplasm] <=> oxygen [endoplasmic reticulum]

926. O2 transport (r_1978)
   oxygen [cytoplasm] <=> oxygen [mitochondrion]

927. O2 transport (r_1979)
   oxygen [extracellular] <=> oxygen [cytoplasm]

928. O2 transport (r_1980)
   oxygen [cytoplasm] <=> oxygen [peroxisome]

929. octadecanoate (n-C18:0) transport (r_1981)
   stearate [extracellular] <=> stearate [cytoplasm]

930. octadecanoate (n-C18:0) transport (r_1236)
   stearate [cytoplasm] <=> stearate [peroxisome]

931. stearate [cytoplasm] SLIME rxn (r_3977)
   stearate => 0.283475 fatty acid backbone + 0.284483 C18:0 chain  (cytoplasm)

932. stearate transport, cytoplasm-ER membrane (r_3512)
   stearate [cytoplasm] <=> stearate [endoplasmic reticulum membrane]

933. octadecanoate (n-C18:0) transport, cytoplasm-lipid particle (r_3573)
   stearate [cytoplasm] <=> stearate [lipid particle]

934. stearate transport, cell envelope-cytoplasm (r_3610)
   stearate [cell envelope] <=> stearate [cytoplasm]

935. stearate transport, mitochondrial membrane-cytoplasm (r_3679)
   stearate [mitochondrial membrane] <=> stearate [cytoplasm]

936. oxidized glutathione uniport (r_1990)
   glutathione disulfide [extracellular] => glutathione disulfide [cytoplasm]

937. palmitoyl-CoA transport (r_1995)
   palmitoyl-CoA [cytoplasm] <=> palmitoyl-CoA [endoplasmic reticulum]

938. PAP uniport (r_1998)
   adenosine 3',5'-bismonophosphate [extracellular] <=> adenosine 3',5'-bismonophosphate [cytoplasm]

939. phenylacetaldehyde transport (r_2002)
   phenylacetaldehyde [cytoplasm] <=> phenylacetaldehyde [extracellular]

940. phenylacetaldehyde transport (r_2003)
   phenylacetaldehyde [cytoplasm] <=> phenylacetaldehyde [mitochondrion]

941. phosphate transport (r_2008)
   phosphate [cytoplasm] <=> phosphate [vacuole]

942. protoporphyrinogen IX transport (r_2022)
   protoporphyrinogen [cytoplasm] <=> protoporphyrinogen [mitochondrion]

943. PRPP transport (r_2023)
   PRPP [cytoplasm] <=> PRPP [mitochondrion]

944. pyrimidine phosphatase (r_2030)
   5-amino-6-(5-phosphoribitylamino)uracil + H2O => 5-amino-6-(D-ribitylamino)uracil + phosphate  (cytoplasm)

945. pyrophosphate transport (r_2032)
   diphosphate [cytoplasm] <=> diphosphate [mitochondrion]

946. riboflavin transport (r_2040)
   riboflavin [extracellular] => riboflavin [cytoplasm]

947. ribose transporter (r_2041)
   D-ribose [extracellular] => D-ribose [cytoplasm]

948. squalene transport (r_2053)
   squalene [cytoplasm] <=> squalene [endoplasmic reticulum]

949. squalene-2,3-epoxide transport (r_2054)
   (S)-2,3-epoxysqualene [endoplasmic reticulum] <=> (S)-2,3-epoxysqualene [cytoplasm]

950. thiamin phosphatase (r_2064)
   H2O + TMP => phosphate + thiamine  (cytoplasm)
   Genes: DIA3

951. thiamine-phosphate kinase (r_2069)
   ATP + TMP => ADP + TDP  (cytoplasm)

952. thiamine diphosphate transport (r_1269)
   TDP [cytoplasm] => TDP [mitochondrion]
   Genes: TPC1

953. trehalose vacuolar transport (r_2080)
   trehalose [cytoplasm] <=> trehalose [vacuole]

954. tryptophol transport (r_2084)
   tryptophol [cytoplasm] <=> tryptophol [extracellular]

955. tryptophol transport (r_2085)
   tryptophol [cytoplasm] <=> tryptophol [mitochondrion]

956. water diffusion (r_2094)
   H2O [cytoplasm] <=> H2O [endoplasmic reticulum]

957. water diffusion (r_2095)
   H2O [cytoplasm] <=> H2O [Golgi]

958. water diffusion (r_2096)
   H2O [cytoplasm] <=> H2O [mitochondrion]

959. water diffusion (r_2097)
   H2O [cytoplasm] <=> H2O [nucleus]

960. water diffusion (r_2098)
   H2O [cytoplasm] <=> H2O [peroxisome]

961. water diffusion (r_2099)
   H2O [cytoplasm] <=> H2O [vacuole]

962. xanthine transport (r_2101)
   9H-xanthine [extracellular] <=> 9H-xanthine [cytoplasm]

963. xanthine phosphoribosyltransferase (r_1091), EC 2.4.2.-
   9H-xanthine + PRPP => diphosphate + xanthosine-5-phosphate  (cytoplasm)
   Genes: XPT1

964. 5'-nucleotidase (XMP) (r_1620)
   H2O + xanthosine-5-phosphate => phosphate + xanthosine  (cytoplasm)

965. xanthosine transport (r_2103)
   xanthosine [extracellular] => xanthosine [cytoplasm]

966. coenzyme A: cytoplasm to LP (r_2125)
   CoA [cytoplasm] <=> CoA [lipid particle]

967. proton leak (r_2129)
   H+ [cytoplasm] => H+ [mitochondrion]

968. 14-demethyllanosterol transport (r_2136)
   14-demethyllanosterol [extracellular] <=> 14-demethyllanosterol [cytoplasm]

969. octanoate (n-C8:0) transport (r_2184)
   octanoate [extracellular] <=> octanoate [cytoplasm]

970. fatty acid transport (r_1776)
   octanoate [cytoplasm] <=> octanoate [peroxisome]

971. decanoate (n-C10:0) transport (r_2185)
   decanoate [extracellular] <=> decanoate [cytoplasm]

972. fatty acid transport (r_1770)
   decanoate [cytoplasm] <=> decanoate [peroxisome]

973. laurate (n-C12:0) transport (r_2186)
   laurate [extracellular] <=> laurate [cytoplasm]

974. fatty acid transport (r_1771)
   laurate [cytoplasm] <=> laurate [peroxisome]

975. laurate transport, cytoplasm-ER membrane (r_3508)
   laurate [cytoplasm] <=> laurate [endoplasmic reticulum membrane]

976. laurate transport, ER membrane-lipid particle (r_3681)
   laurate [endoplasmic reticulum membrane] <=> laurate [lipid particle]

977. butyrate (n-C4:0) transport (r_2190)
   butyrate [extracellular] <=> butyrate [cytoplasm]

978. butyrate (n-C4:0) transport, cytoplasm-peroxisome (r_2229)
   butyrate [cytoplasm] <=> butyrate [peroxisome]

979. hexanoate (n-C6:0) transport (r_2191)
   hexanoate [extracellular] <=> hexanoate [cytoplasm]

980. hexanoate (n-C6:0) transport, cytoplasm-peroxisome (r_2230)
   hexanoate [cytoplasm] <=> hexanoate [peroxisome]

981. octadecenoate (n-C18:1) transport (r_2192)
   oleate [extracellular] <=> oleate [cytoplasm]

982. oleate [cytoplasm] SLIME rxn (r_3978)
   oleate => 0.281459 fatty acid backbone + 0.282467 C18:1 chain  (cytoplasm)

983. octadecenoate (n-C18:1) transport, cytoplasm-peroxisome (r_2231)
   oleate [cytoplasm] <=> oleate [peroxisome]

984. oleate transport, cytoplasm-ER membrane (r_3513)
   oleate [cytoplasm] <=> oleate [endoplasmic reticulum membrane]

985. octadecenoate (n-C18:1) transport, cytoplasm-lipid particle (r_3574)
   oleate [cytoplasm] <=> oleate [lipid particle]

986. oleate transport, cell envelope-cytoplasm (r_3611)
   oleate [cell envelope] <=> oleate [cytoplasm]

987. malonyl-CoA transport, cytoplasm-ER membrane (r_3514)
   malonyl-CoA [cytoplasm] <=> malonyl-CoA [endoplasmic reticulum membrane]

988. lauroyl-CoA transport, cytoplasm-ER membrane (r_3515)
   lauroyl-CoA [cytoplasm] <=> lauroyl-CoA [endoplasmic reticulum membrane]

989. myristoyl-CoA transport, cytoplasm-ER membrane (r_3516)
   myristoyl-CoA [cytoplasm] <=> myristoyl-CoA [endoplasmic reticulum membrane]

990. palmitoyl-CoA transport, cytoplasm-ER membrane (r_3517)
   palmitoyl-CoA [cytoplasm] <=> palmitoyl-CoA [endoplasmic reticulum membrane]

991. palmitoleoyl-CoA transport, cytoplasm-ER membrane (r_3518)
   palmitoleoyl-CoA(4-) [cytoplasm] <=> palmitoleoyl-CoA(4-) [endoplasmic reticulum membrane]

992. stearoyl-CoA transport, cytoplasm-ER membrane (r_3519)
   stearoyl-CoA [cytoplasm] <=> stearoyl-CoA [endoplasmic reticulum membrane]

993. lysoPI acyltransferase (1-18:0, 2-16:1), ER membrane (r_2462), EC 2.3.-.-
   stearoyl-CoA + sn-2-acyl-1-lysophosphatidylinositol (16:1) <=> CoA + 1-phosphatidyl-1D-myo-inositol (1-18:0, 2-16:1)  (endoplasmic reticulum membrane)
   Genes: CST26

994. 1-phosphatidyl-1D-myo-inositol (1-18:0, 2-16:1) transport, cytoplasm-ER membrane (r_3564)
   1-phosphatidyl-1D-myo-inositol (1-18:0, 2-16:1) [cytoplasm] <=> 1-phosphatidyl-1D-myo-inositol (1-18:0, 2-16:1) [endoplasmic reticulum membrane]

995. 1-phosphatidyl-1D-myo-inositol (1-18:0, 2-16:1) transport, ER membrane-Golgi membrane (r_3807)
   1-phosphatidyl-1D-myo-inositol (1-18:0, 2-16:1) [endoplasmic reticulum membrane] <=> 1-phosphatidyl-1D-myo-inositol (1-18:0, 2-16:1) [Golgi membrane]

996. IPC synthase (PI (1-18:0, 2-16:1) ceramide-1 (C24)) (r_3430), EC 2.-.-.-
   ceramide-1 (C24) [Golgi] + 1-phosphatidyl-1D-myo-inositol (1-18:0, 2-16:1) [Golgi membrane] => inositol-P-ceramide A (C24) [Golgi] + diglyceride (1-18:0, 2-16:1) [Golgi membrane]
   Genes: KEI1 and AUR1

997. inositol-P-ceramide A (C24) [Golgi] SLIME rxn (r_1453)
   inositol-P-ceramide A (C24) [Golgi] => 0.894264 inositol-P-ceramide backbone [Golgi] + 0.284483 C18:0 chain [cytoplasm] + 0.368644 C24:0 chain [cytoplasm]

998. IPC transport (r_1851)
   inositol-P-ceramide A (C24) [Golgi] <=> inositol-P-ceramide A (C24) [endoplasmic reticulum]

999. IPC synthase (PI (1-18:0, 2-16:1) ceramide-1 (C26)) (r_3438), EC 2.-.-.-
   ceramide-1 (C26) [Golgi] + 1-phosphatidyl-1D-myo-inositol (1-18:0, 2-16:1) [Golgi membrane] => inositol-P-ceramide A (C26) [Golgi] + diglyceride (1-18:0, 2-16:1) [Golgi membrane]
   Genes: KEI1 and AUR1